Path2Models BMID000000142802: beta-Alanine metabolism
Organism: Listeria monocytogenes SLCC5850
4 reactions and 6 genes.
The model assigns no subsystems; reactions are grouped by the KEGG pathway of their KEGG reaction, so a group may be only a fragment of its pathway. Arrows are two-way because the pipeline did not curate directions.

1. (R)-Pantoate:beta-alanine ligase (AMP-forming), EC 6.3.2.1
   H(+) + diphosphate(3-) + AMP + (R)-pantothenate <=> beta-alanine zwitterion + ATP + (R)-pantoate  (intracellular)
   Genes: LMOSLCC5850_1963

2. L-aspartate 1-carboxy-lyase (beta-alanine-forming), EC 4.1.1.11, 4.1.1.15
   H(+) + L-aspartate(1-) <=> CO(2) + beta-alanine zwitterion  (intracellular)
   Genes: LMOSLCC5850_0449 or LMOSLCC5850_2368 or LMOSLCC5850_2436 or LMOSLCC5850_1962

3. 3-Oxopropanoate:NAD+ oxidoreductase (decarboxylating, CoA-acetylating), EC 1.2.1.-, 1.2.1.18, 1.2.1.27
   CoA + 3-oxopropanoate + NAD(+) <=> NADH(2-) + CO(2) + acetyl-CoA(4-)  (intracellular)
   Genes: LMOSLCC5850_0386

4. 3-Oxopropanoate:NADP+ oxidoreductase (decarboxylating, CoA-acetylating), EC 1.2.1.-, 1.2.1.18
   CO(2) + acetyl-CoA(4-) + NADPH <=> CoA + 3-oxopropanoate + NADP(+)  (intracellular)
   Genes: LMOSLCC5850_0386

Genes: LMOSLCC5850_0386, LMOSLCC5850_1963, LMOSLCC5850_0449, LMOSLCC5850_2368, LMOSLCC5850_2436, LMOSLCC5850_1962